A KEGG organism pathway
Organism: Zonotrichia albicollis (white-throated sparrow) (Eukaryotes > Animals > Birds > Passeriformes) (part 2 of 11)
Projected from a reference pathway through KEGG orthologs, so not all of it need apply to this organism.

[Reaction sequence 7]
Step 3: 2-Phospho-D-glycerate <=> 3-Phospho-D-glycerate. Reaction R01518 (PGAM1, BPGM), as in step 8 of reaction sequence 6.
Step 4: 3-Phospho-D-glycerate <=> 3-Phospho-D-glyceroyl phosphate. Reaction R01512 (PGK1), as in step 7 of reaction sequence 6.
Step 5: 3-Phospho-D-glyceroyl phosphate <=> D-Glyceraldehyde 3-phosphate. Reaction R01061 (GAPDH), as in step 6 of reaction sequence 6.
Step 6: D-Glyceraldehyde 3-phosphate <=> Glycerone phosphate. Reaction R01015 (TPI1), as in step 5 of reaction sequence 6.
Step 7: Glycerone phosphate + D-Glyceraldehyde 3-phosphate <=> D-Fructose 1,6-bisphosphate. Reaction R01068 (ALDOB, ALDOC), as in step 4 of reaction sequence 6.
Step 8: D-Fructose 1,6-bisphosphate <=> D-Fructose 6-phosphate. D-Fructose 1,6-bisphosphate + H2O <=> D-Fructose 6-phosphate + Orthophosphate (R00762, EC 3.1.3.11). Catalysed by fructose-1,6-bisphosphatase I: 102073421, 102073588.

[Reaction sequence 8]
Step 1: (GlcNAc)3 (Man)5 (Asn)1 <=> (GlcNAc)3 (Man)3 (Asn)1. G00013 + 2 H2O <=> G00014 + 2 alpha-D-Mannose (R05984, EC 3.2.1.114). Catalysed by alpha-mannosidase II: MAN2A1 (102061220), MAN2A2 (102071919).
Step 2: (GlcNAc)3 (Man)3 (Asn)1 <=> (GlcNAc)4 (Man)3 (Asn)1. UDP-N-acetyl-D-glucosamine + G00014 <=> UDP + G00015 (R05985, EC 2.4.1.143). Catalysed by alpha-1,6-mannosyl-glycoprotein beta-1,2-N-acetylglucosaminyltransferase: MGAT2 (102064443).
Step 3: (GlcNAc)4 (Man)3 (Asn)1 <=> (GlcNAc)5 (Man)3 (Asn)1. UDP-N-acetyl-D-glucosamine + G00015 <=> UDP + G00019 (R05986, EC 2.4.1.144). Catalysed by beta-1,4-mannosyl-glycoprotein beta-1,4-N-acetylglucosaminyltransferase: MGAT3 (102069106).
Step 4: From the product of step 2: (GlcNAc)4 (Man)3 (Asn)1 <=> (GlcNAc)5 (Man)3 (Asn)1. UDP-N-acetyl-D-glucosamine + G00015 <=> UDP + G00020 (R05987, EC 2.4.1.145). Catalysed by alpha-1,3-mannosylglycoprotein beta-1,4-N-acetylglucosaminyltransferase A/B: MGAT4D (102064427), MGAT4B (102071881), MGAT4A (102075349).
Step 5: (GlcNAc)5 (Man)3 (Asn)1 <=> (GlcNAc)6 (Man)3 (Asn)1. UDP-N-acetyl-D-glucosamine + G00020 <=> UDP + G00021 (R05991, EC 2.4.1.155). Catalysed by alpha-1,3(6)-mannosylglycoprotein beta-1,6-N-acetyl-glucosaminyltransferase: MGAT5 (102062481); mannosyl alpha-1,6-glycoprotein beta-1,6-N-acetyl-glucosaminyltransferase, isozyme B: MGAT5B (102067340).
Step 6: (GlcNAc)6 (Man)3 (Asn)1 <=> (GlcNAc)7 (Man)3 (Asn)1. UDP-N-acetyl-D-glucosamine + G00021 <=> UDP + G00022 (R05992, EC 2.4.1.201). Catalysed by alpha-1,3-mannosylglycoprotein beta-1,4-N-acetylglucosaminyltransferase C: MGAT4C (102060851), 102065237.
Step 7: From the product of step 2: (GlcNAc)4 (Man)3 (Asn)1 <=> Core fucose. GDP-L-fucose + G00015 <=> GDP + Core fucose (R05988, EC 2.4.1.68). Catalysed by glycoprotein 6-alpha-L-fucosyltransferase: FUT8 (102074755).
Step 8: Core fucose <=> (Gal)2 (GlcNAc)4 (LFuc)1 (Man)3 (Asn)1. 2 UDP-D-galactose + Core fucose <=> 2 UDP + G00017 (R05989, EC 2.4.1.38). Catalysed by beta-1,4-galactosyltransferase 1: B4GALT1 (102064480); beta-1,4-galactosyltransferase 2: B4GALT2 (102061597); beta-1,4-galactosyltransferase 3: B4GALT3 (102070771).
Step 9: (Gal)2 (GlcNAc)4 (LFuc)1 (Man)3 (Asn)1 <=> DS 3. 2 CMP-N-acetylneuraminate + G00017 <=> 2 CMP + DS 3 (R05990, EC 2.4.3.1). Catalysed by beta-galactoside alpha-2,6-sialyltransferase (sialyltransferase 1): ST6GAL1 (102061790).

[Reaction sequence 9]
Step 1: AMP <=> IMP. AMP + H2O <=> IMP + Ammonia (R00181, EC 3.5.4.6). Catalysed by AMP deaminase: AMPD1 (102062864), AMPD2 (102068470), AMPD3 (102072210).
Step 2: IMP <=> Inosine. IMP + H2O <=> Inosine + Orthophosphate (R01126, EC 3.1.3.5). Catalysed by 5'-nucleotidase: NT5C1A (102062669), NT5M (102063772), NT5C1B (102065572), NT5C2 (102070103), 102070592, NT5C (102074562); 5'-nucleotidase: NT5E (102072772).
Step 3: From the substrate of step 1: AMP <=> Adenosine. AMP + H2O <=> Adenosine + Orthophosphate (R00183, EC 3.1.3.5). Catalysed by 5'-nucleotidase: NT5C1A, NT5M, NT5C1B, NT5C2, 102070592, NT5C; 5'-nucleotidase: NT5E.
Step 4: Adenosine <=> Inosine. Adenosine + H2O <=> Inosine + Ammonia (R01560, EC 3.5.4.4). Catalysed by purine-nucleoside/S-methyl-5'-thioadenosine phosphorylase / adenosine deaminase: LACC1 (102065465); adenosine deaminase CECR1: ADA2 (102069815).
Step 5: Inosine <=> Hypoxanthine. Inosine + Orthophosphate <=> Hypoxanthine + alpha-D-Ribose 1-phosphate (R01863, EC 2.4.2.1). Catalysed by purine-nucleoside phosphorylase: PNP (102065166); purine-nucleoside/S-methyl-5'-thioadenosine phosphorylase / adenosine deaminase: LACC1.
Step 6: Hypoxanthine <=> Xanthine. Hypoxanthine + NAD+ + H2O <=> Xanthine + NADH + H+ (R01768, EC 1.17.1.4). Catalysed by xanthine dehydrogenase/oxidase: XDH (102067540). Alternatively: Hypoxanthine + Oxygen + H2O <=> Xanthine + Hydrogen peroxide (R01769, EC 1.17.3.2). Catalysed by xanthine dehydrogenase/oxidase: XDH.
Step 7: Xanthine <=> Urate. Xanthine + NAD+ + H2O <=> Urate + NADH + H+ (R02103, EC 1.17.1.4). Catalysed by xanthine dehydrogenase/oxidase: XDH. Alternatively: Xanthine + H2O + Oxygen <=> Urate + Hydrogen peroxide (R02107, EC 1.17.3.2). Catalysed by xanthine dehydrogenase/oxidase: XDH.

[Reaction sequence 10]
Step 1: ADP <=> dADP. dADP + Thioredoxin disulfide + H2O <=> Thioredoxin + ADP (R02017, EC 1.17.4.1). Catalysed by ribonucleoside-diphosphate reductase subunit M1: RRM1 (102074186); ribonucleoside-diphosphate reductase subunit M2: RRM2 (102061383), RRM2B (102066820).
Step 2: dADP <=> dATP. ATP + dADP <=> ADP + dATP (R01137, EC 2.7.4.6). Catalysed by nucleoside-diphosphate kinase: 102061231, 102061405, NME7 (102062474), 102066627; adenylate/nucleoside-diphosphate kinase: AK9 (102067251).
Step 3: New starting compound: GDP <=> dGDP. dGDP + Thioredoxin disulfide + H2O <=> GDP + Thioredoxin (R02019, EC 1.17.4.1). Catalysed by ribonucleoside-diphosphate reductase subunit M1: RRM1; ribonucleoside-diphosphate reductase subunit M2: RRM2, RRM2B.
Step 4: dGDP <=> dGTP. ATP + dGDP <=> ADP + dGTP (R01857, EC 2.7.4.6). Catalysed by nucleoside-diphosphate kinase: 102061231, 102061405, NME7, 102066627; adenylate/nucleoside-diphosphate kinase: AK9.
Step 5: New starting compound: CDP <=> dCDP. dCDP + Thioredoxin disulfide + H2O <=> Thioredoxin + CDP (R02024, EC 1.17.4.1). Catalysed by ribonucleoside-diphosphate reductase subunit M1: RRM1; ribonucleoside-diphosphate reductase subunit M2: RRM2, RRM2B.
Step 6: dCDP <=> dCTP. ATP + dCDP <=> ADP + dCTP (R02326, EC 2.7.4.6). Catalysed by nucleoside-diphosphate kinase: 102061231, 102061405, NME7, 102066627; adenylate/nucleoside-diphosphate kinase: AK9.
Step 7: New starting compound: UDP <=> dUDP. dUDP + Thioredoxin disulfide + H2O <=> Thioredoxin + UDP (R02018, EC 1.17.4.1). Catalysed by ribonucleoside-diphosphate reductase subunit M1: RRM1; ribonucleoside-diphosphate reductase subunit M2: RRM2, RRM2B.
Step 8: dUDP <=> dUTP. ATP + dUDP <=> ADP + dUTP (R02331, EC 2.7.4.6). Catalysed by nucleoside-diphosphate kinase: 102061231, 102061405, NME7, 102066627; adenylate/nucleoside-diphosphate kinase: AK9.

[Reaction sequence 11 (genes listed for only part of it)]
Step 1: UDP-glucose <=> UDP-glucuronate. UDP-glucose + H2O + 2 NAD+ <=> UDP-glucuronate + 2 NADH + 2 H+ (R00286, EC 1.1.1.22). Catalysed by UDPglucose 6-dehydrogenase: UGDH (102060817).
Step 2: UDP-glucuronate <=> beta-D-Glucuronoside. UDP-glucuronate + ROH <=> UDP + beta-D-Glucuronoside (R01383, EC 2.4.1.17). Catalysed by glucuronosyltransferase: 102061482, 102063269, 102073677, 102073846, 102074020, 102074190.
Step 3: beta-D-Glucuronoside <=> D-Glucuronate. H2O + beta-D-Glucuronoside <=> D-Glucuronate + Alcohol (R01478, EC 3.2.1.31). Catalysed by beta-glucuronidase: GUSB (102060596); klotho: KL (102074761).
Step 4: D-Glucuronate <=> L-Gulonate. L-Gulonate + NADP+ <=> D-Glucuronate + NADPH + H+ (R01481, EC 1.1.1.2). Catalysed by alcohol dehydrogenase (NADP+): AKR1A1 (102066237).
Step 5: L-Gulonate <=> 3-Dehydro-L-gulonate. L-Gulonate + NAD+ <=> 3-Dehydro-L-gulonate + NADH + H+ (R02640, EC 1.1.1.45). Catalysed by L-gulonate 3-dehydrogenase: CRYL1 (102061772).
Step 6: 3-Dehydro-L-gulonate <=> L-Xylulose. Reaction R01905. No gene is listed for this step.
Step 7: L-Xylulose <=> Xylitol. Xylitol + NADP+ <=> L-Xylulose + NADPH + H+ (R01904, EC 1.1.1.10). Catalysed by L-xylulose reductase: DCXR (102072683).
Step 8: Xylitol <=> D-Xylulose. Xylitol + NAD+ <=> D-Xylulose + NADH + H+ (R01896, EC 1.1.1.14). Catalysed by L-iditol 2-dehydrogenase: SORD (102067488).
Step 9: D-Xylulose <=> D-Xylulose 5-phosphate. ATP + D-Xylulose <=> ADP + D-Xylulose 5-phosphate (R01639, EC 2.7.1.17). Catalysed by xylulokinase: XYLB (102069618).

[Reaction sequence 12]
Step 1: (6Z,9Z,12Z,15Z,18Z,21Z)-Tetracosahexaenoyl-CoA => (2E,6Z,9Z,12Z,15Z,18Z,21Z)-Tetracosaheptaenoyl-CoA. (6Z,9Z,12Z,15Z,18Z,21Z)-Tetracosahexaenoyl-CoA + Oxygen <=> (2E,6Z,9Z,12Z,15Z,18Z,21Z)-Tetracosaheptaenoyl-CoA + Hydrogen peroxide (R07934, EC 1.3.3.6). Catalysed by acyl-CoA oxidase: ACOX1, ACOX3.
Step 2: (2E,6Z,9Z,12Z,15Z,18Z,21Z)-Tetracosaheptaenoyl-CoA => (3R,6Z,9Z,12Z,15Z,18Z,21Z)-3-Hydroxytetracosahexaenoyl-CoA. (3R,6Z,9Z,12Z,15Z,18Z,21Z)-3-Hydroxytetracosahexaenoyl-CoA <=> (2E,6Z,9Z,12Z,15Z,18Z,21Z)-Tetracosaheptaenoyl-CoA + H2O (R07935, EC 4.2.1.119). Catalysed by (3R)-3-hydroxyacyl-CoA dehydrogenase / 3a,7a,12a-trihydroxy-5b-cholest-24-enoyl-CoA hydratase / enoyl-CoA hydratase 2: HSD17B4 (102062238).
Step 3: (3R,6Z,9Z,12Z,15Z,18Z,21Z)-3-Hydroxytetracosahexaenoyl-CoA => (6Z,9Z,12Z,15Z,18Z,21Z)-3-Oxotetracosahexaenoyl-CoA. (3R,6Z,9Z,12Z,15Z,18Z,21Z)-3-Hydroxytetracosahexaenoyl-CoA + NAD+ <=> (6Z,9Z,12Z,15Z,18Z,21Z)-3-Oxotetracosahexaenoyl-CoA + NADH + H+ (R07936, EC 1.1.1.-). Catalysed by (3R)-3-hydroxyacyl-CoA dehydrogenase / 3a,7a,12a-trihydroxy-5b-cholest-24-enoyl-CoA hydratase / enoyl-CoA hydratase 2: HSD17B4.
Step 4: (6Z,9Z,12Z,15Z,18Z,21Z)-3-Oxotetracosahexaenoyl-CoA => (4Z,7Z,10Z,13Z,16Z,19Z)-Docosahexaenoyl-CoA. (4Z,7Z,10Z,13Z,16Z,19Z)-Docosahexaenoyl-CoA + Acetyl-CoA <=> CoA + (6Z,9Z,12Z,15Z,18Z,21Z)-3-Oxotetracosahexaenoyl-CoA (R07937, EC 2.3.1.16, 2.3.1.176). Catalysed by acetyl-CoA acyltransferase 1: ACAA1; sterol carrier protein 2: SCP2 (102074760).
Step 5: New starting compound: (6Z,9Z,12Z,15Z,18Z)-Tetracosapentaenoyl-CoA => (2E,6Z,9Z,12Z,15Z,18Z)-Tetracosahexaenoyl-CoA. (6Z,9Z,12Z,15Z,18Z)-Tetracosapentaenoyl-CoA + Oxygen <=> (2E,6Z,9Z,12Z,15Z,18Z)-Tetracosahexaenoyl-CoA + Hydrogen peroxide (R07950, EC 1.3.3.6). Catalysed by acyl-CoA oxidase: ACOX1, ACOX3.
Step 6: (2E,6Z,9Z,12Z,15Z,18Z)-Tetracosahexaenoyl-CoA => (3R,6Z,9Z,12Z,15Z,18Z)-3-Hydroxytetracosapentaenoyl-CoA. (3R,6Z,9Z,12Z,15Z,18Z)-3-Hydroxytetracosapentaenoyl-CoA <=> (2E,6Z,9Z,12Z,15Z,18Z)-Tetracosahexaenoyl-CoA + H2O (R07951, EC 4.2.1.119). Catalysed by (3R)-3-hydroxyacyl-CoA dehydrogenase / 3a,7a,12a-trihydroxy-5b-cholest-24-enoyl-CoA hydratase / enoyl-CoA hydratase 2: HSD17B4.
Step 7: (3R,6Z,9Z,12Z,15Z,18Z)-3-Hydroxytetracosapentaenoyl-CoA => (6Z,9Z,12Z,15Z,18Z)-3-Oxotetracosapentaenoyl-CoA. (3R,6Z,9Z,12Z,15Z,18Z)-3-Hydroxytetracosapentaenoyl-CoA + NAD+ <=> (6Z,9Z,12Z,15Z,18Z)-3-Oxotetracosapentaenoyl-CoA + NADH + H+ (R07952, EC 1.1.1.-). Catalysed by (3R)-3-hydroxyacyl-CoA dehydrogenase / 3a,7a,12a-trihydroxy-5b-cholest-24-enoyl-CoA hydratase / enoyl-CoA hydratase 2: HSD17B4.
Step 8: (6Z,9Z,12Z,15Z,18Z)-3-Oxotetracosapentaenoyl-CoA => (4Z,7Z,10Z,13Z,16Z)-Docosapentaenoyl-CoA. (4Z,7Z,10Z,13Z,16Z)-Docosapentaenoyl-CoA + Acetyl-CoA <=> CoA + (6Z,9Z,12Z,15Z,18Z)-3-Oxotetracosapentaenoyl-CoA (R07953, EC 2.3.1.16, 2.3.1.176). Catalysed by acetyl-CoA acyltransferase 1: ACAA1; sterol carrier protein 2: SCP2.

[Reaction sequence 13]
Step 1: (25S)-3alpha,7alpha,12alpha-Trihydroxy-5beta-cholestan-26-oyl-CoA <=> (24E)-3alpha,7alpha,12alpha-Trihydroxy-5beta-cholest-24-enoyl-CoA. (25S)-3alpha,7alpha,12alpha-Trihydroxy-5beta-cholestan-26-oyl-CoA + Acceptor <=> (24E)-3alpha,7alpha,12alpha-Trihydroxy-5beta-cholest-24-enoyl-CoA + Reduced acceptor (R08735, EC 1.17.99.3). Catalysed by 3alpha,7alpha,12alpha-trihydroxy-5beta-cholestanoyl-CoA 24-hydroxylase: ACOX2 (102066854).
Step 2: (24E)-3alpha,7alpha,12alpha-Trihydroxy-5beta-cholest-24-enoyl-CoA <=> (24R,25R)-3alpha,7alpha,12alpha,24-Tetrahydroxy-5beta-cholestanoyl-CoA. (24R,25R)-3alpha,7alpha,12alpha,24-Tetrahydroxy-5beta-cholestanoyl-CoA <=> (24E)-3alpha,7alpha,12alpha-Trihydroxy-5beta-cholest-24-enoyl-CoA + H2O (R04813, EC 4.2.1.107). Catalysed by (3R)-3-hydroxyacyl-CoA dehydrogenase / 3a,7a,12a-trihydroxy-5b-cholest-24-enoyl-CoA hydratase / enoyl-CoA hydratase 2: HSD17B4.
Step 3: (24R,25R)-3alpha,7alpha,12alpha,24-Tetrahydroxy-5beta-cholestanoyl-CoA <=> 3alpha,7alpha,12alpha-Trihydroxy-5beta-24-oxocholestanoyl-CoA. (24R,25R)-3alpha,7alpha,12alpha,24-Tetrahydroxy-5beta-cholestanoyl-CoA + NAD+ <=> 3alpha,7alpha,12alpha-Trihydroxy-5beta-24-oxocholestanoyl-CoA + NADH + H+ (R04812, EC 1.1.1.-). Catalysed by (3R)-3-hydroxyacyl-CoA dehydrogenase / 3a,7a,12a-trihydroxy-5b-cholest-24-enoyl-CoA hydratase / enoyl-CoA hydratase 2: HSD17B4.
Step 4: 3alpha,7alpha,12alpha-Trihydroxy-5beta-24-oxocholestanoyl-CoA <=> Choloyl-CoA. Propanoyl-CoA + Choloyl-CoA <=> CoA + 3alpha,7alpha,12alpha-Trihydroxy-5beta-24-oxocholestanoyl-CoA (R03719, EC 2.3.1.176). Catalysed by sterol carrier protein 2: SCP2.
Step 5: New starting compound: (25S)-3alpha,7alpha-Dihydroxy-5beta-cholestanoyl-CoA <=> (24E)-3alpha,7alpha-Dihydroxy-5beta-cholest-24-enoyl-CoA. (25S)-3alpha,7alpha-Dihydroxy-5beta-cholestanoyl-CoA + Acceptor <=> (24E)-3alpha,7alpha-Dihydroxy-5beta-cholest-24-enoyl-CoA + Reduced acceptor (R08740, EC 1.17.99.3). Catalysed by 3alpha,7alpha,12alpha-trihydroxy-5beta-cholestanoyl-CoA 24-hydroxylase: ACOX2.
Step 6: (24E)-3alpha,7alpha-Dihydroxy-5beta-cholest-24-enoyl-CoA <=> (24R,25R)-3alpha,7alpha,24-Trihydroxy-5beta-cholestanoyl-CoA. (24E)-3alpha,7alpha-Dihydroxy-5beta-cholest-24-enoyl-CoA + H2O <=> (24R,25R)-3alpha,7alpha,24-Trihydroxy-5beta-cholestanoyl-CoA (R04809, EC 4.2.1.107). Catalysed by (3R)-3-hydroxyacyl-CoA dehydrogenase / 3a,7a,12a-trihydroxy-5b-cholest-24-enoyl-CoA hydratase / enoyl-CoA hydratase 2: HSD17B4.
Step 7: (24R,25R)-3alpha,7alpha,24-Trihydroxy-5beta-cholestanoyl-CoA <=> 3alpha,7alpha-Dihydroxy-5beta-24-oxocholestanoyl-CoA. (24R,25R)-3alpha,7alpha,24-Trihydroxy-5beta-cholestanoyl-CoA + NAD+ <=> 3alpha,7alpha-Dihydroxy-5beta-24-oxocholestanoyl-CoA + NADH + H+ (R04810, EC 1.1.1.-). Catalysed by (3R)-3-hydroxyacyl-CoA dehydrogenase / 3a,7a,12a-trihydroxy-5b-cholest-24-enoyl-CoA hydratase / enoyl-CoA hydratase 2: HSD17B4.
Step 8: 3alpha,7alpha-Dihydroxy-5beta-24-oxocholestanoyl-CoA <=> Chenodeoxycholoyl-CoA. Propanoyl-CoA + Chenodeoxycholoyl-CoA <=> CoA + 3alpha,7alpha-Dihydroxy-5beta-24-oxocholestanoyl-CoA (R04811, EC 2.3.1.176). Catalysed by sterol carrier protein 2: SCP2.

[Reaction sequence 14 (genes listed for only part of it)]
Step 1: 4-Hydroxybenzoate + all-trans-Polyprenyl diphosphate <=> 4-Hydroxy-3-polyprenylbenzoate. all-trans-Polyprenyl diphosphate + 4-Hydroxybenzoate <=> 4-Hydroxy-3-polyprenylbenzoate + Diphosphate (R05000, EC 2.5.1.39). Catalysed by 4-hydroxybenzoate polyprenyltransferase: COQ2 (106629187).
Step 2: 4-Hydroxy-3-polyprenylbenzoate <=> 3,4-Dihydroxy-5-polyprenylbenzoate. 4-Hydroxy-3-polyprenylbenzoate + 2 Reduced [2Fe-2S] ferredoxin + Oxygen + 2 H+ <=> 3,4-Dihydroxy-5-polyprenylbenzoate + 2 Oxidized [2Fe-2S] ferredoxin + H2O (R08770, EC 1.14.15.45). Catalysed by 4-hydroxy-3-polyprenylbenzoate 5-hydroxylase / 2-methoxy-6-polyprenylphenol 4-hydroxylase: COQ6 (102071448).
Step 3: 3,4-Dihydroxy-5-polyprenylbenzoate <=> 3-Methoxy-4-hydroxy-5-polyprenylbenzoate. 3,4-Dihydroxy-5-polyprenylbenzoate + S-Adenosyl-L-methionine <=> 3-Methoxy-4-hydroxy-5-polyprenylbenzoate + S-Adenosyl-L-homocysteine (R08771, EC 2.1.1.114). Catalysed by polyprenyldihydroxybenzoate methyltransferase / 3-demethylubiquinol 3-O-methyltransferase: COQ3 (102070464).
Step 4: 3-Methoxy-4-hydroxy-5-polyprenylbenzoate <=> 2-Polyprenyl-6-methoxyphenol. 3-Methoxy-4-hydroxy-5-polyprenylbenzoate <=> 2-Polyprenyl-6-methoxyphenol + CO2 (R08772, EC 4.1.1.130). Catalysed by 4-hydroxy-3-methoxy-5-polyprenylbenzoate decarboxylase: COQ4 (102065416).
Step 5: 2-Polyprenyl-6-methoxyphenol <=> 2-Methoxy-6-all-trans-polyprenyl-1,4-benzoquinol. 2-Polyprenyl-6-methoxyphenol + 2 Reduced [2Fe-2S] ferredoxin + Oxygen + 2 H+ <=> 2-Methoxy-6-all-trans-polyprenyl-1,4-benzoquinol + 2 Oxidized [2Fe-2S] ferredoxin + H2O (R13426, EC 1.14.15.46). Catalysed by 4-hydroxy-3-polyprenylbenzoate 5-hydroxylase / 2-methoxy-6-polyprenylphenol 4-hydroxylase: COQ6.
Step 6: 2-Methoxy-6-all-trans-polyprenyl-1,4-benzoquinol <=> 5-Methoxy-2-methyl-3-(all-trans-polyprenyl)benzene-1,4-diol. S-Adenosyl-L-methionine + 2-Methoxy-6-all-trans-polyprenyl-1,4-benzoquinol <=> S-Adenosyl-L-homocysteine + 5-Methoxy-2-methyl-3-(all-trans-polyprenyl)benzene-1,4-diol (R09737, EC 2.1.1.201). Catalysed by 2-methoxy-6-polyprenyl-1,4-benzoquinol methylase: COQ5 (102066439).
Step 7: 5-Methoxy-2-methyl-3-(all-trans-polyprenyl)benzene-1,4-diol => 2-Polyprenyl-3-methyl-6-methoxy-1,4-benzoquinone. Reaction R13456. No gene is listed for this step.
Step 8: 2-Polyprenyl-3-methyl-6-methoxy-1,4-benzoquinone <=> 2-Polyprenyl-3-methyl-5-hydroxy-6-methoxy-1,4-benzoquinone. 2-Polyprenyl-3-methyl-6-methoxy-1,4-benzoquinone + NADH + Oxygen <=> 2-Polyprenyl-3-methyl-5-hydroxy-6-methoxy-1,4-benzoquinone + NAD+ + H2O (R13408, EC 1.14.13.253). Catalysed by 3-demethoxyubiquinone 3-hydroxylase (NADH): COQ7 (102069414).
Step 9: 2-Polyprenyl-3-methyl-5-hydroxy-6-methoxy-1,4-benzoquinone <=> Ubiquinone. 2-Polyprenyl-3-methyl-5-hydroxy-6-methoxy-1,4-benzoquinone + S-Adenosyl-L-methionine <=> Ubiquinone + S-Adenosyl-L-homocysteine (R08781, EC 2.1.1.64). Catalysed by polyprenyldihydroxybenzoate methyltransferase / 3-demethylubiquinol 3-O-methyltransferase: COQ3.

[Reaction sequence 15]
Step 1: L-Tryptophan <=> L-Formylkynurenine. L-Tryptophan + Oxygen <=> L-Formylkynurenine (R00678, EC 1.13.11.11, 1.13.11.52). Catalysed by tryptophan 2,3-dioxygenase: TDO2 (102060564); indoleamine 2,3-dioxygenase: IDO2 (102073086).
Step 2: L-Formylkynurenine <=> L-Kynurenine. L-Formylkynurenine + H2O <=> Formate + L-Kynurenine (R01959, EC 3.5.1.9). Catalysed by arylformamidase: AFMID (102071264).
Step 3: L-Kynurenine <=> 3-Hydroxy-L-kynurenine. L-Kynurenine + Oxygen + NADPH + H+ <=> 3-Hydroxy-L-kynurenine + NADP+ + H2O (R01960, EC 1.14.13.9). Catalysed by kynurenine 3-monooxygenase: KMO (102073531).
Step 4: 3-Hydroxy-L-kynurenine <=> 3-Hydroxyanthranilate. 3-Hydroxy-L-kynurenine + H2O <=> 3-Hydroxyanthranilate + L-Alanine (R02668, EC 3.7.1.3). Catalysed by kynureninase: KYNU (102061454).
Step 5: 3-Hydroxyanthranilate <=> 2-Amino-3-carboxymuconate semialdehyde. 3-Hydroxyanthranilate + Oxygen <=> 2-Amino-3-carboxymuconate semialdehyde (R02665, EC 1.13.11.6). Catalysed by 3-hydroxyanthranilate 3,4-dioxygenase: HAAO (102063533).
Step 6: 2-Amino-3-carboxymuconate semialdehyde <=> 2-Aminomuconate semialdehyde. 2-Amino-3-carboxymuconate semialdehyde <=> 2-Aminomuconate semialdehyde + CO2 (R04323, EC 4.1.1.45). Catalysed by aminocarboxymuconate-semialdehyde decarboxylase: ACMSD (102062174).
Step 7: 2-Aminomuconate semialdehyde <=> 2-Aminomuconate. 2-Aminomuconate semialdehyde + NAD+ + H2O <=> 2-Aminomuconate + H+ + NADH (R03889, EC 1.2.1.32). Catalysed by aminomuconate-semialdehyde dehydrogenase: ALDH8A1 (102060751).

[Reaction sequence 16]
Step 1: Pregnenolone <=> 17alpha-Hydroxypregnenolone. Pregnenolone + [Reduced NADPH---hemoprotein reductase] + Oxygen <=> 17alpha-Hydroxypregnenolone + [Oxidized NADPH---hemoprotein reductase] + H2O (R03783, EC 1.14.14.19). Catalysed by steroid 17alpha-monooxygenase / 17alpha-hydroxyprogesterone deacetylase: CYP17A1 (102070509).
Step 2: 17alpha-Hydroxypregnenolone <=> Dehydroepiandrosterone. 17alpha-Hydroxypregnenolone + [Reduced NADPH---hemoprotein reductase] + Oxygen <=> Dehydroepiandrosterone + Acetate + [Oxidized NADPH---hemoprotein reductase] + H2O (R08517, EC 1.14.14.32). Catalysed by steroid 17alpha-monooxygenase / 17alpha-hydroxyprogesterone deacetylase: CYP17A1.
Step 3: Dehydroepiandrosterone <=> Androstenedione. Dehydroepiandrosterone + NAD+ <=> Androstenedione + NADH + H+ (R01837, EC 1.1.1.145, 5.3.3.1). Catalysed by 3beta-hydroxy-Delta5-steroid dehydrogenase / steroid Delta-isomerase: 102062520.
Step 4: Androstenedione <=> 19-Hydroxyandrost-4-ene-3,17-dione. Androstenedione + [Reduced NADPH---hemoprotein reductase] + Oxygen <=> 19-Hydroxyandrost-4-ene-3,17-dione + [Oxidized NADPH---hemoprotein reductase] + H2O (R01840, EC 1.14.14.14). Catalysed by aromatase: CYP19A1 (102064981).
Step 5: 19-Hydroxyandrost-4-ene-3,17-dione <=> 19-Oxoandrost-4-ene-3,17-dione. 19-Hydroxyandrost-4-ene-3,17-dione + [Reduced NADPH---hemoprotein reductase] + Oxygen <=> 19-Oxoandrost-4-ene-3,17-dione + [Oxidized NADPH---hemoprotein reductase] + 2 H2O (R04759, EC 1.14.14.14). Catalysed by aromatase: CYP19A1.
Step 6: 19-Oxoandrost-4-ene-3,17-dione <=> Estrone. 19-Oxoandrost-4-ene-3,17-dione + Oxygen + [Reduced NADPH---hemoprotein reductase] <=> Estrone + Formate + [Oxidized NADPH---hemoprotein reductase] + H2O (R02351, EC 1.14.14.14). Catalysed by aromatase: CYP19A1.

[Reaction sequence 17]
Step 1: Uracil <=> 5,6-Dihydrouracil. 5,6-Dihydrouracil + NADP+ <=> Uracil + NADPH + H+ (R00978, EC 1.3.1.2). Catalysed by dihydropyrimidine dehydrogenase (NADP+): DPYD (102066238).
Step 2: 5,6-Dihydrouracil <=> 3-Ureidopropionate. 5,6-Dihydrouracil + H2O <=> 3-Ureidopropionate (R02269, EC 3.5.2.2). Catalysed by dihydropyrimidinase: DPYS (102064052).
Step 3: 3-Ureidopropionate <=> beta-Alanine. 3-Ureidopropionate + H2O <=> beta-Alanine + CO2 + Ammonia (R00905, EC 3.5.1.6). Catalysed by beta-ureidopropionase: UPB1 (102070084).
Step 4: New starting compound: Thymine <=> (R)-5,6-Dihydrothymine. (R)-5,6-Dihydrothymine + NADP+ <=> Thymine + NADPH + H+ (R01415, EC 1.3.1.2). Catalysed by dihydropyrimidine dehydrogenase (NADP+): DPYD.
Step 5: (R)-5,6-Dihydrothymine <=> (R)-3-Ureidoisobutyrate. (R)-5,6-Dihydrothymine + H2O <=> (R)-3-Ureidoisobutyrate (R03055, EC 3.5.2.2). Catalysed by dihydropyrimidinase: DPYS.
Step 6: (R)-3-Ureidoisobutyrate <=> (R)-3-Amino-2-methylpropanoate. (R)-3-Ureidoisobutyrate + H2O <=> (R)-3-Amino-2-methylpropanoate + CO2 + Ammonia (R04666, EC 3.5.1.6). Catalysed by beta-ureidopropionase: UPB1.

[Reaction sequence 18]
Step 1: L-Tyrosine <=> 3-(4-Hydroxyphenyl)pyruvate. L-Tyrosine + 2-Oxoglutarate <=> 3-(4-Hydroxyphenyl)pyruvate + L-Glutamate (R00734, EC 2.6.1.1, 2.6.1.5). Catalysed by tyrosine aminotransferase: TAT (102068650); aspartate aminotransferase, cytoplasmic: GOT1 (102064344); aspartate aminotransferase, mitochondrial: GOT2 (102070658). Alternatively: L-Tyrosine + H2O + Oxygen <=> 3-(4-Hydroxyphenyl)pyruvate + Ammonia + Hydrogen peroxide (R00729, EC 1.4.3.2). Catalysed by L-amino-acid oxidase: IL4I1 (106630234).
Step 2: 3-(4-Hydroxyphenyl)pyruvate <=> Homogentisate. 3-(4-Hydroxyphenyl)pyruvate + Oxygen <=> Homogentisate + CO2 (R02521, EC 1.13.11.27). Catalysed by 4-hydroxyphenylpyruvate dioxygenase: HPD (102063379).
Step 3: Homogentisate <=> 4-Maleylacetoacetate. Homogentisate + Oxygen <=> 4-Maleylacetoacetate (R02519, EC 1.13.11.5). Catalysed by homogentisate 1,2-dioxygenase: HGD (102067255).
Step 4: 4-Maleylacetoacetate <=> 4-Fumarylacetoacetate (R03181, EC 5.2.1.2). Catalysed by maleylacetoacetate isomerase: GSTZ1 (102063525).
Step 5: 4-Fumarylacetoacetate <=> Acetoacetate + Fumarate. Acetoacetate + Fumarate <=> 4-Fumarylacetoacetate + H2O (R01364, EC 3.7.1.2). Catalysed by fumarylacetoacetase: FAH (102061998).

[Reaction sequence 19]
Step 1: GTP <=> Formamidopyrimidine nucleoside triphosphate. GTP + H2O <=> Formamidopyrimidine nucleoside triphosphate (R00428, EC 3.5.4.16). Catalysed by GTP cyclohydrolase IA: GCH1 (102070384).
Step 2: Formamidopyrimidine nucleoside triphosphate <=> 2,5-Diaminopyrimidine nucleoside triphosphate. Formamidopyrimidine nucleoside triphosphate + H2O <=> 2,5-Diaminopyrimidine nucleoside triphosphate + Formate (R05046, EC 3.5.4.16). Catalysed by GTP cyclohydrolase IA: GCH1.
Step 3: 2,5-Diaminopyrimidine nucleoside triphosphate <=> 2,5-Diamino-6-(5'-triphosphoryl-3',4'-trihydroxy-2'-oxopentyl)-amino-4-oxopyrimidine (R05048, EC 3.5.4.16). Catalysed by GTP cyclohydrolase IA: GCH1.
Step 4: 2,5-Diamino-6-(5'-triphosphoryl-3',4'-trihydroxy-2'-oxopentyl)-amino-4-oxopyrimidine <=> 7,8-Dihydroneopterin 3'-triphosphate. 7,8-Dihydroneopterin 3'-triphosphate + H2O <=> 2,5-Diamino-6-(5'-triphosphoryl-3',4'-trihydroxy-2'-oxopentyl)-amino-4-oxopyrimidine (R04639, EC 3.5.4.16). Catalysed by GTP cyclohydrolase IA: GCH1.
Step 5: 7,8-Dihydroneopterin 3'-triphosphate <=> 6-Pyruvoyltetrahydropterin. 7,8-Dihydroneopterin 3'-triphosphate <=> 6-Pyruvoyltetrahydropterin + Triphosphate (R04286, EC 4.2.3.12). Catalysed by 6-pyruvoyltetrahydropterin/6-carboxytetrahydropterin synthase: PTS (102067933).
Step 6: 6-Pyruvoyltetrahydropterin <=> Tetrahydrobiopterin. Tetrahydrobiopterin + 2 NADP+ <=> 6-Pyruvoyltetrahydropterin + 2 NADPH + 2 H+ (R08208, EC 1.1.1.153). Catalysed by sepiapterin reductase: SPR (102073211).

[Reaction sequence 20]
Step 1: UDP <=> dUDP. Reaction R02018 (RRM1, RRM2, RRM2B), as in step 7 of reaction sequence 10.
Step 2: dUDP <=> dUTP. Reaction R02331 (102061231, 102061405, NME7, 102066627, AK9), as in step 8 of reaction sequence 10.
Step 3: dUTP <=> dUMP. dUTP + H2O <=> dUMP + Diphosphate (R02100, EC 3.6.1.23). Catalysed by dUTP diphosphatase: DUT (102063296).
Step 4: dUMP <=> dTMP. dUMP + 5,10-Methylenetetrahydrofolate <=> Dihydrofolate + dTMP (R02101, EC 2.1.1.45). Catalysed by thymidylate synthase: TYMS (102066678).
Step 5: dTMP <=> dTDP. ATP + dTMP <=> ADP + dTDP (R02094, EC 2.7.4.9). Catalysed by dTMP kinase: DTYMK (102070536).
Step 6: dTDP <=> dTTP. ATP + dTDP <=> ADP + dTTP (R02093, EC 2.7.4.6). Catalysed by nucleoside-diphosphate kinase: 102061231, 102061405, NME7, 102066627; adenylate/nucleoside-diphosphate kinase: AK9.

[Reaction sequence 21]
Step 1: Pregnenolone <=> 17alpha-Hydroxypregnenolone. Reaction R03783 (CYP17A1), as in step 1 of reaction sequence 16.
Step 2: 17alpha-Hydroxypregnenolone <=> Dehydroepiandrosterone. Reaction R08517 (CYP17A1), as in step 2 of reaction sequence 16.
Step 3: Dehydroepiandrosterone <=> Androstenedione. Reaction R01837 (102062520), as in step 3 of reaction sequence 16.
Step 4: Androstenedione <=> Testosterone. Testosterone + NAD+ <=> Androstenedione + NADH + H+ (R01836, EC 1.1.1.239). Catalysed by 17beta-estradiol 17-dehydrogenase / 3alpha(17beta)-hydroxysteroid dehydrogenase (NAD+): HSD17B2 (102065285). Alternatively: Testosterone + NADP+ <=> Androstenedione + NADPH + H+ (R01838, EC 1.1.1.64). Catalysed by testosterone 17beta-dehydrogenase (NADP+): HSD17B3 (106629530).
Step 5: Testosterone <=> Dihydrotestosterone. Dihydrotestosterone + NADP+ <=> Testosterone + NADPH + H+ (R02497, EC 1.3.1.22). Catalysed by 3-oxo-5-alpha-steroid 4-dehydrogenase 1: SRD5A1 (102072339); 3-oxo-5-alpha-steroid 4-dehydrogenase 2: SRD5A2 (102060646); 3-oxo-5-alpha-steroid 4-dehydrogenase 3 / polyprenol reductase: SRD5A3 (102071936).

[Reaction sequence 22]
Step 1: Ammonia <=> Carbamoyl phosphate. 2 ATP + Ammonia + CO2 + H2O <=> 2 ADP + Orthophosphate + Carbamoyl phosphate (R00149, EC 6.3.4.16). Catalysed by carbamoyl-phosphate synthase (ammonia): CPS1 (102066900).
Step 2: Carbamoyl phosphate + L-Ornithine <=> L-Citrulline. Carbamoyl phosphate + L-Ornithine <=> Orthophosphate + L-Citrulline (R01398, EC 2.1.3.3). Catalysed by ornithine carbamoyltransferase: OTC (102063120).
Step 3: L-Citrulline + L-Aspartate <=> N-(L-Arginino)succinate. ATP + L-Citrulline + L-Aspartate <=> AMP + Diphosphate + N-(L-Arginino)succinate (R01954, EC 6.3.4.5). Catalysed by argininosuccinate synthase: ASS1 (102064604).
Step 4: N-(L-Arginino)succinate <=> L-Arginine + Fumarate. N-(L-Arginino)succinate <=> Fumarate + L-Arginine (R01086, EC 4.3.2.1). Catalysed by argininosuccinate lyase: 102060778, 106630083.
Step 5: L-Arginine <=> L-Ornithine + Urea. L-Arginine + H2O <=> L-Ornithine + Urea (R00551, EC 3.5.3.1). Catalysed by arginase: ARG2 (102074389).

[Reaction sequence 23]
Step 1: IMP <=> Xanthosine 5'-phosphate. IMP + NAD+ + H2O <=> Xanthosine 5'-phosphate + NADH + H+ (R01130, EC 1.1.1.205). Catalysed by IMP dehydrogenase: IMPDH2 (102064583).
Step 2: Xanthosine 5'-phosphate <=> GMP. ATP + Xanthosine 5'-phosphate + Ammonia <=> AMP + Diphosphate + GMP (R01230, EC 6.3.5.2). Catalysed by GMP synthase (glutamine-hydrolysing): GMPS (102068355). Alternatively: ATP + Xanthosine 5'-phosphate + L-Glutamine + H2O <=> AMP + Diphosphate + GMP + L-Glutamate (R01231, EC 6.3.5.2). Catalysed by GMP synthase (glutamine-hydrolysing): GMPS.
Step 3: GMP <=> GDP. ATP + GMP <=> ADP + GDP (R00332, EC 2.7.4.8). Catalysed by guanylate kinase: GUK1 (102072900).
Step 4: GDP <=> GTP. ATP + GDP <=> ADP + GTP (R00330, EC 2.7.4.6). Catalysed by nucleoside-diphosphate kinase: 102061231, 102061405, NME7, 102066627; adenylate/nucleoside-diphosphate kinase: AK9.

[Reaction sequence 24]
Step 1: UMP <=> UDP. ATP + UMP <=> ADP + UDP (R00158, EC 2.7.4.14). Catalysed by UMP-CMP kinase: CMPK1 (102070221); UMP-CMP kinase 2, mitochondrial: CMPK2 (102067315).
Step 2: UDP <=> UTP. ATP + UDP <=> ADP + UTP (R00156, EC 2.7.4.6). Catalysed by nucleoside-diphosphate kinase: 102061231, 102061405, NME7, 102066627; adenylate/nucleoside-diphosphate kinase: AK9.
Step 3: UTP <=> CTP. ATP + UTP + Ammonia <=> ADP + Orthophosphate + CTP (R00571, EC 6.3.4.2). Catalysed by CTP synthase: CTPS1 (102061068), CTPS2 (102066592). Alternatively: ATP + UTP + L-Glutamine + H2O <=> ADP + Orthophosphate + CTP + L-Glutamate (R00573, EC 6.3.4.2). Catalysed by CTP synthase: CTPS1, CTPS2.
Step 4: CTP <=> CDP. ATP + CDP <=> ADP + CTP (R00570, EC 2.7.4.6). Catalysed by nucleoside-diphosphate kinase: 102061231, 102061405, NME7, 102066627; adenylate/nucleoside-diphosphate kinase: AK9.

[Reaction sequence 25]
Step 1: Tetrahydrofolate <=> 5,10-Methylenetetrahydrofolate. 5,10-Methylenetetrahydrofolate + Glycine + H2O <=> Tetrahydrofolate + L-Serine (R00945, EC 2.1.2.1). Catalysed by glycine hydroxymethyltransferase: SHMT1 (102067393).
Step 2: 5,10-Methylenetetrahydrofolate <=> 5,10-Methenyltetrahydrofolate. 5,10-Methylenetetrahydrofolate + NADP+ <=> 5,10-Methenyltetrahydrofolate + NADPH (R01220, EC 1.5.1.5). Catalysed by methylenetetrahydrofolate dehydrogenase (NADP+) / methenyltetrahydrofolate cyclohydrolase / formyltetrahydrofolate synthetase: MTHFD1 (102073134). Alternatively: 5,10-Methylenetetrahydrofolate + NAD+ <=> 5,10-Methenyltetrahydrofolate + NADH (R01218, EC 1.5.1.15). Catalysed by methylenetetrahydrofolate dehydrogenase(NAD+) / 5,10-methenyltetrahydrofolate cyclohydrolase: MTHFD2L (102061687).
Step 3: 5,10-Methenyltetrahydrofolate <=> 10-Formyltetrahydrofolate. 5,10-Methenyltetrahydrofolate + H2O <=> 10-Formyltetrahydrofolate + H+ (R01655, EC 3.5.4.9). Catalysed by methylenetetrahydrofolate dehydrogenase (NADP+) / methenyltetrahydrofolate cyclohydrolase / formyltetrahydrofolate synthetase: MTHFD1; methylenetetrahydrofolate dehydrogenase(NAD+) / 5,10-methenyltetrahydrofolate cyclohydrolase: MTHFD2L.
Step 4: 10-Formyltetrahydrofolate <=> Tetrahydrofolate. Tetrahydrofolate + Formate + ATP <=> ADP + Orthophosphate + 10-Formyltetrahydrofolate (R00943, EC 6.3.4.3). Catalysed by methylenetetrahydrofolate dehydrogenase (NADP+) / methenyltetrahydrofolate cyclohydrolase / formyltetrahydrofolate synthetase: MTHFD1; monofunctional C1-tetrahydrofolate synthase, mitochondrial: MTHFD1L (102070243).

[Reaction sequence 26]
Step 1: Palmitoyl-CoA <=> 3-Dehydrosphinganine. Palmitoyl-CoA + L-Serine <=> 3-Dehydrosphinganine + CoA + CO2 (R01281, EC 2.3.1.50). Catalysed by serine palmitoyltransferase: SPTLC2 (102062873), SPTLC1 (102071113), SPTLC3 (102074719).
Step 2: 3-Dehydrosphinganine <=> Sphinganine. Sphinganine + NADP+ <=> 3-Dehydrosphinganine + NADPH + H+ (R02978, EC 1.1.1.102). Catalysed by 3-dehydrosphinganine reductase: KDSR (102071874).
Step 3: Sphinganine <=> Dihydroceramide. Acyl-CoA + Sphinganine <=> CoA + Dihydroceramide (R06517, EC 2.3.1.291, 2.3.1.297, 2.3.1.298). Catalysed by sphingoid base N-palmitoyltransferase: CERS6 (102062883), CERS5 (102070566); very-long-chain ceramide synthase: CERS2 (102062455), CERS4 (102071434); very-long-chain ceramide synthase / ultra-long-chain ceramide synthase: CERS3 (102070635).

The pathway described above: Metabolic pathways - Zonotrichia albicollis (white-throated sparrow)
KEGG pathway zab01100
